One subsystem of AGORA2 Bacillus cereus K 5975c, a genome-scale metabolic model of Bacillus cereus K 5975c, version 2.01: 18 reactions and 21 genes.

reaction | equation | compartment | EC | gene rule | PMID
1-deoxy-D-xylulose 5-phosphate synthase | Glyceraldehyde 3-phosphate + H+ + Pyruvate → CO2 + 1-deoxy-D-xylulose 5-phosphate | cytosol | 4.1.3.37 | 1053217.3.1364.peg | -
1-deoxy-D-xylulose reductoisomerase, reversible | 1-deoxy-D-xylulose 5-phosphate + H+ + NADPH ⇌ 2-C-methyl-D-erythritol 4-phosphate + NADP+ | cytosol | 1.1.1.267 | (IGY_RS08600 or IGY_RS11380) or (WP_000241772.1 or WP_000790358.1) | -
2-C-methyl-D-erythritol 4-phosphate cytidylyltransferase | 2-C-methyl-D-erythritol 4-phosphate + CTP + H+ → 4-(cytidine 5-diphospho)-2-C-methyl-D-erythritol + Diphosphate | cytosol | 2.7.7.60 | WP_000288312.1 or IGY_RS30355 | -
4-(cytidine 5-diphospho)-2-C-methyl-D-erythritol kinase | 4-(cytidine 5-diphospho)-2-C-methyl-D-erythritol + ATP → 2-phospho-4-(cytidine 5-diphospho)-2-C-methyl-D-erythritol + ADP + H+ | cytosol | 2.7.1.148 | IGY_RS00185 | -
2-C-methyl-D-erythritol 2,4-cyclodiphosphate synthase | 2-phospho-4-(cytidine 5-diphospho)-2-C-methyl-D-erythritol → 2-C-methyl-D-erythritol 2,4-cyclodiphosphate + CMP | cytosol | 4.6.1.12 | IGY_RS30350 or WP_000488386.1 | -
2C-methyl-D-erythritol 2,4 cyclodiphosphate dehydratase | 2-C-methyl-D-erythritol 2,4-cyclodiphosphate + NADH → 1-hydroxy-2-methyl-2-(E)-butenyl 4-diphosphate + H2O + NAD+ | cytosol | 1.17.7.1 | IGY_RS06310 | -
1-hydroxy-2-methyl-2-(E)-butenyl 4-diphosphate reductase (dmpp) | 1-hydroxy-2-methyl-2-(E)-butenyl 4-diphosphate + H+ + NADH → Dimethylallyl diphosphate + H2O + NAD+ | cytosol | 1.17.1.2 | IGY_RS06265 or WP_000706658.1 | -
4-hydroxy-3-methylbut-2-enyl diphosphate reductase (NADP), reversible | 1-hydroxy-2-methyl-2-(E)-butenyl 4-diphosphate + H+ + NADPH ⇌ Dimethylallyl diphosphate + H2O + NADP+ | cytosol | 1.17.1.2 | WP_000706658.1 or IGY_RS06265 | -
dimethylallyl-diphosphate:leachianone-G 2-dimethylallyltransferase | Dimethylallyl diphosphate + Leachianone G ⇌ Diphosphate + Sophoraflavanone G | cytosol | - | IGY_RS09500 | -
dimethylallyl-diphosphate:naringenin 8-dimethylallyltransferase | Dimethylallyl diphosphate + Naringenin ⇌ Flavaprenin + Diphosphate | cytosol | - | WP_016077495.1 or IGY_RS03455 or IGY_RS12140 | -
1-hydroxy-2-methyl-2-(E)-butenyl 4-diphosphate reductase (ipdp) | 1-hydroxy-2-methyl-2-(E)-butenyl 4-diphosphate + H+ + NADH → H2O + Isopentenyl diphosphate + NAD+ | cytosol | 1.17.1.2 | IGY_RS06265 or WP_000706658.1 | -
geranylgeranyltranstransferase | 2-trans,6-trans,10-trans-geranylgeranyl diphosphate(3-) + Isopentenyl diphosphate → all-trans-Pentaprenyl diphosphate + Diphosphate | cytosol | 2.5.1.81 | (IGY_RS20065 or WP_000776078.1) or IGY_RS20075 | -
trans-pentaprenyltranstransferase | Isopentenyl diphosphate + all-trans-Pentaprenyl diphosphate → all-trans-Hexaprenyl diphosphate + Diphosphate | cytosol | 2.5.1.90 | (IGY_RS20065 or WP_000776078.1) or IGY_RS20075 | -
trans-hexaprenyltranstransferase | all-trans-Hexaprenyl diphosphate + Isopentenyl diphosphate → all-trans-Heptaprenyl diphosphate + Diphosphate | cytosol | 2.5.1.30 | IGY_RS20075 and (WP_000776078.1 or IGY_RS20065) | -
all-trans-Heptaprenyltransferase | all-trans-Heptaprenyl diphosphate + Isopentenyl diphosphate → all-trans-Octaprenyl diphosphate + Diphosphate | cytosol | 2.5.1.90 | - | -
prenyl transferase | Farnesyl diphosphate + 4 Isopentenyl diphosphate → all-trans-Heptaprenyl diphosphate + 4 Diphosphate | cytosol | 2.5.1.30 | - | -
isopentenyl-diphosphateNAD(P)+ oxidoreductase | 1-hydroxy-2-methyl-2-(E)-butenyl 4-diphosphate + H+ + NADPH → H2O + Isopentenyl diphosphate + NADP+ | cytosol | 1.17.1.2 | IGY_RS06265 or WP_000706658.1 | -
S-prenyl-L-cysteine:oxygen oxidoreductase | H2O + O2 + Prenyl-L-cysteine → L-cysteine + Hydrogen peroxide + Prenal | cytosol | - | WP_001291894.1 | -

Subsystem: Terpenoid backbone biosynthesis